One subsystem of Carnobacterium_maltaromaticum_A41_bc85__testmultiplegenomes.RAST.fbamodel (TheMEMOLab/SalmonMicrobialGenomeAtlas_SMGA), a genome-scale metabolic model of Carnobacterium maltaromaticum: 7 reactions and 8 genes.
The model file names no subsystems; reactions are grouped by the subsystem or pathway that their identifiers have in BiGG, VMH, KEGG or MetaCyc, so a group may be only a fragment of its pathway.

1. O-Phospho-4-hydroxy-L-threonine phospho-lyase (adding water), EC 4.2.3.1
   H2O + 4-(Phosphonooxy)-threonine => Phosphate + 4-Hydroxy-L-threonine  (cytosol_0)
   Genes: Carnobacterium_maltaromaticum_A41_bc85__testmultiplegenomes.RAST.CDS.348

2. ATP pyridoxine 5 phosphotransferase, EC 2.7.1.-, 2.7.1.35
   ATP + Pyridoxol => ADP + H+ + Pyridoxine phosphate  (cytosol_0)
   Genes: Carnobacterium_maltaromaticum_A41_bc85__testmultiplegenomes.RAST.CDS.912

3. ATP:pyridoxal 5'-phosphotransferase, EC 2.7.1.35
   ATP + PM => ADP + H+ + Pyridoxamine phosphate  (cytosol_0)
   Genes: Carnobacterium_maltaromaticum_A41_bc85__testmultiplegenomes.RAST.CDS.912 or Carnobacterium_maltaromaticum_A41_bc85__testmultiplegenomes.RAST.CDS.696

4. Pyridoxal 5 phosphate synthase
   L-Glutamine + Glyceraldehyde3-phosphate + D-Ribulose5-phosphate => 3 H2O + Phosphate + Pyridoxal phosphate + L-Glutamate + H+  (cytosol_0)
   Genes: (Carnobacterium_maltaromaticum_A41_bc85__testmultiplegenomes.RAST.CDS.2620 or Carnobacterium_maltaromaticum_A41_bc85__testmultiplegenomes.RAST.CDS.2621) or Carnobacterium_maltaromaticum_A41_bc85__testmultiplegenomes.RAST.CDS.2619

5. pyridoxal-5'-phosphate phosphohydrolase, EC 3.1.3.74
   H2O + Pyridoxal phosphate => Phosphate + Pyridoxal  (cytosol_0)
   Genes: Carnobacterium_maltaromaticum_A41_bc85__testmultiplegenomes.RAST.CDS.1555

6. ATP:pyridoxal 5'-phosphotransferase, EC 2.7.1.35
   ATP + Pyridoxal => ADP + Pyridoxal phosphate + H+  (cytosol_0)
   Genes: Carnobacterium_maltaromaticum_A41_bc85__testmultiplegenomes.RAST.CDS.912 or Carnobacterium_maltaromaticum_A41_bc85__testmultiplegenomes.RAST.CDS.696

7. O-Phospho-4-hydroxy-L-threonine:2-oxoglutarate aminotransferase, EC 2.6.1.52
   2-Oxoglutarate + 4-(Phosphonooxy)-threonine <=> L-Glutamate + 2-Oxo-3-hydroxy-4-phosphobutanoate  (cytosol_0)
   Genes: Carnobacterium_maltaromaticum_A41_bc85__testmultiplegenomes.RAST.CDS.1055

Genes: Carnobacterium_maltaromaticum_A41_bc85__testmultiplegenomes.RAST.CDS.1555, Carnobacterium_maltaromaticum_A41_bc85__testmultiplegenomes.RAST.CDS.912, Carnobacterium_maltaromaticum_A41_bc85__testmultiplegenomes.RAST.CDS.696, Carnobacterium_maltaromaticum_A41_bc85__testmultiplegenomes.RAST.CDS.348, Carnobacterium_maltaromaticum_A41_bc85__testmultiplegenomes.RAST.CDS.2620, Carnobacterium_maltaromaticum_A41_bc85__testmultiplegenomes.RAST.CDS.2621, Carnobacterium_maltaromaticum_A41_bc85__testmultiplegenomes.RAST.CDS.2619, Carnobacterium_maltaromaticum_A41_bc85__testmultiplegenomes.RAST.CDS.1055

Subsystem: Vitamin B6 metabolism